Leptospira_interrogans_serovar_Lai_str._56601_SEED_model (yw595/SEED): Macromolecule biosynthesis
Organism: Leptospira interrogans serovar Lai str. 56601
3 reactions and 100 genes.

1. Protein biosynthesis (rxn13782)
   → Protein biosynthesis  (cytosol)
   Genes: peg.1995 and peg.3415 and peg.3416 and peg.1863 and peg.1243 and peg.1244 and peg.1866 and peg.1020 and peg.1240 and peg.408 and peg.4034 and peg.3713 and peg.3297 and peg.2229 and peg.4149 and peg.2237 and peg.145 and peg.3406 and peg.3407 and peg.3408 and peg.2396 and peg.175 and peg.2162 and peg.1263 and peg.4338 and peg.3289 and peg.1325 and peg.3917 and peg.256 and peg.2507 and peg.2508 and peg.4751 and peg.762 and peg.763 and peg.764 and peg.766 and peg.3420 and peg.3421 and peg.3422 and peg.54 and peg.4189 and peg.3762 and peg.946 and peg.3798 and peg.2387 and peg.1688 and peg.2391 and peg.4752 and peg.1675 and peg.1677 and peg.1678 and peg.1680 and peg.738 and peg.739 and peg.740 and peg.741 and peg.742 and peg.743 and peg.744 and peg.745 and peg.746 and peg.747 and peg.748 and peg.749 and peg.750 and peg.751 and peg.752 and peg.753 and peg.754 and peg.755 and peg.756 and peg.757 and peg.758 and peg.849 and peg.851

2. DNA replication (rxn13783)
   → DNA replication  (cytosol)
   Genes: peg.258 and peg.2398 and peg.1254 and peg.1255 and peg.1721 and peg.2317 and peg.1 and peg.2 and peg.4330 and peg.4118 and peg.2231 and peg.1309 and peg.5 and peg.6 and peg.1676

3. RNA transcription (rxn13784)
   → RNA transcription  (cytosol)
   Genes: peg.2232 and peg.3418 and peg.3419 and peg.1487 and peg.2388 and peg.4444 and peg.942 and peg.1970 and peg.4754 and peg.765